16bestgem Ectocarpus sp7: procollagen hydroxylation and glycosylation
Organism: Ectocarpus
5 reactions and 26 genes.

- a [procollagen]-L-proline + 2-oxoglutarate + dioxygen → a [procollagen] trans 4-hyroxy-L-proline + succinate + CO2 in the cytosol. collagen proline hydroxylase, encoded by (Ec_14_003410_1) or (Ec_24_004100_1) or (Ec_21_005220_1) or (Ec_08_000690_1) or (Ec_16_004640_1) or (Ec_11_002580_1) or (Ec_14_006110_1) or (Ec_07_001070_1) or (Ec_07_006010_1) or (Ec_06_008820_1) or (Ec_12_000980_1) or (Ec_24_002760_1) or (Ec_08_006690_1) or (Ec_08_002170_2 and Ec_08_002170_1) or (Ec_24_000850_1) or (Ec_05_001990_1).
- a [procollagen]-L-lysine + dioxygen + 2-oxoglutarate → a [procollagen]-(5R)-5-hydroxy-L-lysine + CO2 + succinate in the cytosol. L-lysine-[procollagen],2-oxoglutarate:oxygen oxidoreductase (5-hydroxylating), encoded by Ec_00_004550_2 and Ec_00_004550_1.
- UDP-α-D-galactose + a [procollagen]-(5R)-5-hydroxy-L-lysine → a [procollagen]-(5R)-5-O-(β-D-galactosyloxy)-L-lysine + H+ + UDP in the cytosol. UDP galactose-collagen galactosyltransferase, encoded by (Ec_07_000170_1) or (Ec_00_004550_2 and Ec_00_004550_1) or (Ec_07_000260_5 and Ec_07_000260_4 and Ec_07_000260_1 and Ec_07_000260_2).
- UDP-α-D-glucose + a [procollagen]-(5R)-5-O-(β-D-galactosyloxy)-L-lysine → UDP + H+ + a [procollagen]-(5R)-5-O-[α-D-glucosyl-(1→2)-β-D-galactosyl]-5-hydroxy-L-lysine in the cytosol. UDP-glucose-collagenglucosyltransferase, encoded by Ec_00_004550_2 and Ec_00_004550_1.
- a [procollagen]-(5R)-5-O-[α-D-glucosyl-(1→2)-β-D-galactosyl]-5-hydroxy-L-lysine + H2O → a [procollagen]-(5R)-5-O-(β-D-galactosyloxy)-L-lysine + D-glucopyranose in the cytosol. 2-O-alpha-D-glucopyranosyl-5-O-alpha-D-galactopyranosylhydroxy-L-lysine glucohydrolase, encoded by Ec_11_003970_1 and Ec_11_003970_2.